Biosynthesis of nucleotide sugars - Polynucleobacter asymbioticus
KEGG pathway pnu01250
Organism: Polynucleobacter asymbioticus (Prokaryotes > Bacteria > Betaproteobacteria > Polynucleobacter)
Derived from the reference map by orthology, which does not show that the pathway is active here.
Class: Pathway map

UDP-MurNAc biosynthesis, Fru-6P => UDP-MurNAc (module M00995, complete in this genome)
(1) D-Fructose 6-phosphate => D-Glucosamine 6-phosphate. L-Glutamine + D-Fructose 6-phosphate <=> L-Glutamate + D-Glucosamine 6-phosphate (R00768, EC 2.6.1.16). Catalysed by glutamine---fructose-6-phosphate transaminase (isomerizing): Pnuc_1991.
(2) D-Glucosamine 6-phosphate => alpha-D-Glucosamine 1-phosphate. alpha-D-Glucosamine 1-phosphate <=> D-Glucosamine 6-phosphate (R02060, EC 5.4.2.10). Catalysed by phosphoglucosamine mutase: Pnuc_1011.
(3) alpha-D-Glucosamine 1-phosphate => N-Acetyl-alpha-D-glucosamine 1-phosphate. Acetyl-CoA + alpha-D-Glucosamine 1-phosphate <=> CoA + N-Acetyl-alpha-D-glucosamine 1-phosphate (R05332, EC 2.3.1.157). Catalysed by bifunctional UDP-N-acetylglucosamine pyrophosphorylase / glucosamine-1-phosphate N-acetyltransferase: Pnuc_1992.
(4) N-Acetyl-alpha-D-glucosamine 1-phosphate => UDP-N-acetyl-alpha-D-glucosamine. UTP + N-Acetyl-alpha-D-glucosamine 1-phosphate <=> Diphosphate + UDP-N-acetyl-alpha-D-glucosamine (R00416, EC 2.7.7.23). Catalysed by bifunctional UDP-N-acetylglucosamine pyrophosphorylase / glucosamine-1-phosphate N-acetyltransferase: Pnuc_1992.
(5) UDP-N-acetyl-alpha-D-glucosamine => UDP-N-acetyl-3-(1-carboxyvinyl)-D-glucosamine. Phosphoenolpyruvate + UDP-N-acetyl-alpha-D-glucosamine <=> UDP-N-acetyl-3-(1-carboxyvinyl)-D-glucosamine + Orthophosphate (R00660, EC 2.5.1.7). Catalysed by UDP-N-acetylglucosamine 1-carboxyvinyltransferase: Pnuc_0105.
(6) UDP-N-acetyl-3-(1-carboxyvinyl)-D-glucosamine => UDP-N-acetylmuramate. UDP-N-acetylmuramate + NAD+ <=> UDP-N-acetyl-3-(1-carboxyvinyl)-D-glucosamine + NADH + H+ (R03191, EC 1.3.1.98). Catalysed by UDP-N-acetylmuramate dehydrogenase: Pnuc_0289. Alternatively: UDP-N-acetylmuramate + NADP+ <=> UDP-N-acetyl-3-(1-carboxyvinyl)-D-glucosamine + NADPH + H+ (R03192, EC 1.3.1.98). Catalysed by UDP-N-acetylmuramate dehydrogenase: Pnuc_0289.

ADP-LDmanHep biosynthesis, sedoheptulose-7P => ADP-LDmanHep (module M00064, complete in this genome)
(1) Sedoheptulose 7-phosphate <=> D-glycero-beta-D-manno-Heptose 7-phosphate (R05645, EC 5.3.1.28). Catalysed by D-sedoheptulose 7-phosphate isomerase: Pnuc_0035.
(2) D-glycero-beta-D-manno-Heptose 7-phosphate => D-glycero-beta-D-manno-Heptose 1,7-bisphosphate. ATP + D-glycero-beta-D-manno-Heptose 7-phosphate <=> ADP + D-glycero-beta-D-manno-Heptose 1,7-bisphosphate (R05646, EC 2.7.1.167). Catalysed by D-glycero-beta-D-manno-heptose-7-phosphate kinase: Pnuc_0504.
(3) D-glycero-beta-D-manno-Heptose 1,7-bisphosphate => D-glycero-beta-D-manno-Heptose 1-phosphate. D-glycero-beta-D-manno-Heptose 1,7-bisphosphate + H2O <=> D-glycero-beta-D-manno-Heptose 1-phosphate + Orthophosphate (R05647, EC 3.1.3.82). Catalysed by D-glycero-D-manno-heptose 1,7-bisphosphate phosphatase: Pnuc_1865.
(4) D-glycero-beta-D-manno-Heptose 1-phosphate => ADP-D-glycero-beta-D-manno-heptose. ATP + D-glycero-beta-D-manno-Heptose 1-phosphate <=> Diphosphate + ADP-D-glycero-beta-D-manno-heptose (R05644, EC 2.7.7.70). Catalysed by D-glycero-beta-D-manno-heptose 1-phosphate adenylyltransferase: Pnuc_1969.
(5) ADP-D-glycero-beta-D-manno-heptose <=> ADP-L-glycero-beta-D-manno-heptose (R05176, EC 5.1.3.20). Catalysed by ADP-L-glycero-D-manno-heptose 6-epimerase: Pnuc_0505.

GDP-D-Rha4N biosynthesis, Fru-6P => GDP-D-Rha4N (module M01006, complete in this genome)
(1) D-Fructose 6-phosphate <=> D-Mannose 6-phosphate. D-Mannose 6-phosphate <=> D-Fructose 6-phosphate (R00772, EC 5.3.1.8). Catalysed by mannose-1-phosphate guanylyltransferase / mannose-6-phosphate isomerase: Pnuc_0301.
(2) D-Mannose 6-phosphate <=> D-Mannose 1-phosphate (R01818, EC 5.4.2.8). Catalysed by phosphomannomutase / phosphoglucomutase: Pnuc_1092.
(3) D-Mannose 1-phosphate => GDP-mannose. GTP + D-Mannose 1-phosphate <=> Diphosphate + GDP-mannose (R00885, EC 2.7.7.13). Catalysed by mannose-1-phosphate guanylyltransferase / mannose-6-phosphate isomerase: Pnuc_0301.
(4) GDP-mannose => GDP-4-dehydro-6-deoxy-D-mannose. GDP-mannose <=> GDP-4-dehydro-6-deoxy-D-mannose + H2O (R00888, EC 4.2.1.47). Catalysed by GDPmannose 4,6-dehydratase: Pnuc_0302.
(5) GDP-4-dehydro-6-deoxy-D-mannose => GDP-4-amino-4,6-dideoxy-alpha-D-mannose. GDP-4-amino-4,6-dideoxy-alpha-D-mannose + 2-Oxoglutarate <=> GDP-4-dehydro-6-deoxy-D-mannose + L-Glutamate (R10460, EC 2.6.1.102). Catalysed by perosamine synthetase: Pnuc_0312.

CMP-KDO biosynthesis, ribulose-5P => CMP-KDO (module M00063, complete in this genome)
(1) D-Ribulose 5-phosphate => D-Arabinose 5-phosphate. D-Arabinose 5-phosphate <=> D-Ribulose 5-phosphate (R01530, EC 5.3.1.13). Catalysed by arabinose-5-phosphate isomerase: Pnuc_1907.
(2) D-Arabinose 5-phosphate => 3-Deoxy-D-manno-octulosonate 8-phosphate. 3-Deoxy-D-manno-octulosonate 8-phosphate + Orthophosphate <=> Phosphoenolpyruvate + D-Arabinose 5-phosphate + H2O (R03254, EC 2.5.1.55). Catalysed by 2-dehydro-3-deoxyphosphooctonate aldolase (KDO 8-P synthase): Pnuc_0946.
(3) 3-Deoxy-D-manno-octulosonate 8-phosphate => 3-Deoxy-D-manno-octulosonate. 3-Deoxy-D-manno-octulosonate 8-phosphate + H2O <=> 3-Deoxy-D-manno-octulosonate + Orthophosphate (R03350, EC 3.1.3.45). Catalysed by 3-deoxy-D-manno-octulosonate 8-phosphate phosphatase (KDO 8-P phosphatase): Pnuc_1908.
(4) 3-Deoxy-D-manno-octulosonate => CMP-3-deoxy-D-manno-octulosonate. CTP + 3-Deoxy-D-manno-octulosonate <=> Diphosphate + CMP-3-deoxy-D-manno-octulosonate (R03351, EC 2.7.7.38). Catalysed by 3-deoxy-manno-octulosonate cytidylyltransferase (CMP-KDO synthetase): Pnuc_0282.

dTDP-L-Rha biosynthesis, Glc-1P => dTDP-L-Rha (module M00793, complete in this genome)
(1) D-Glucose 1-phosphate => dTDP-glucose. dTTP + D-Glucose 1-phosphate <=> Diphosphate + dTDP-glucose (R02328, EC 2.7.7.24). Catalysed by glucose-1-phosphate thymidylyltransferase: Pnuc_0255.
(2) dTDP-glucose => dTDP-4-oxo-6-deoxy-D-glucose. dTDP-glucose <=> dTDP-4-oxo-6-deoxy-D-glucose + H2O (R06513, EC 4.2.1.46). Catalysed by dTDP-glucose 4,6-dehydratase: Pnuc_0253.
(3) dTDP-4-oxo-6-deoxy-D-glucose <=> dTDP-4-dehydro-beta-L-rhamnose (R06514, EC 5.1.3.13). Catalysed by dTDP-4-dehydrorhamnose 3,5-epimerase: Pnuc_0256.
(4) dTDP-4-dehydro-beta-L-rhamnose => dTDP-L-rhamnose. dTDP-L-rhamnose + NADP+ <=> dTDP-4-dehydro-beta-L-rhamnose + NADPH + H+ (R02777, EC 1.1.1.133). Catalysed by dTDP-4-dehydrorhamnose reductase: Pnuc_0254.

UDP-MurNAc biosynthesis, anhMurNAc => UDP-MurNAc (module M00996, complete in this genome)
(1) 1,6-Anhydro-N-acetyl-beta-muramate => N-Acetylmuramic acid 6-phosphate. ATP + 1,6-Anhydro-N-acetyl-beta-muramate + H2O <=> ADP + N-Acetylmuramic acid 6-phosphate (R12755, EC 2.7.1.170). Catalysed by anhydro-N-acetylmuramic acid kinase: Pnuc_1882.
(2) N-Acetylmuramic acid 6-phosphate => N-Acetylmuramate. N-Acetylmuramic acid 6-phosphate + H2O <=> N-Acetylmuramate + Orthophosphate (R11785, EC 3.1.3.105). Catalysed by N-acetyl-D-muramate 6-phosphate phosphatase: Pnuc_0490.
(3) N-Acetylmuramate => N-Acetylmuramic acid alpha-1-phosphate. N-Acetylmuramate + ATP <=> N-Acetylmuramic acid alpha-1-phosphate + ADP (R11024, EC 2.7.1.221). Catalysed by N-acetylmuramate 1-kinase: Pnuc_1871.
(4) N-Acetylmuramic acid alpha-1-phosphate => UDP-N-acetylmuramate. N-Acetylmuramic acid alpha-1-phosphate + UTP <=> UDP-N-acetylmuramate + Diphosphate (R11025, EC 2.7.7.99). Catalysed by N-acetyl-alpha-D-muramate 1-phosphate uridylyltransferase: Pnuc_1872.

UDP-Glc biosynthesis, Glc => UDP-Glc (module M00549, partly present)
(1) alpha-D-Glucose => alpha-D-Glucose 6-phosphate. Reaction R01786 or R02189. No gene is listed for this step.
(2) alpha-D-Glucose 6-phosphate => D-Glucose 1-phosphate. D-Glucose 1-phosphate <=> alpha-D-Glucose 6-phosphate (R00959, EC 5.4.2.2). Catalysed by phosphomannomutase / phosphoglucomutase: Pnuc_1092.
(3) D-Glucose 1-phosphate => UDP-glucose. UTP + D-Glucose 1-phosphate <=> Diphosphate + UDP-glucose (R00289, EC 2.7.7.9). Catalysed by UTP--glucose-1-phosphate uridylyltransferase: Pnuc_1717.

GDP-DDmanHep biosynthesis, sedoheptulose-7P => GDP-DDmanHep (module M01028, partly present)
(1) Sedoheptulose 7-phosphate <=> D-glycero-alpha-D-manno-Heptose 7-phosphate (R09769, EC 5.3.1.28). Catalysed by D-sedoheptulose 7-phosphate isomerase: Pnuc_0035.
(2) D-glycero-alpha-D-manno-Heptose 7-phosphate => D-glycero-alpha-D-manno-Heptose 1,7-bisphosphate. Reaction R09770. No gene is listed for this step.
(3) D-glycero-alpha-D-manno-Heptose 1,7-bisphosphate => D-glycero-alpha-D-manno-Heptose 1-phosphate. D-glycero-alpha-D-manno-Heptose 1,7-bisphosphate + H2O <=> D-glycero-alpha-D-manno-Heptose 1-phosphate + Orthophosphate (R09771, EC 3.1.3.83). Catalysed by D-glycero-D-manno-heptose 1,7-bisphosphate phosphatase: Pnuc_1865.
(4) D-glycero-alpha-D-manno-Heptose 1-phosphate => GDP-D-glycero-alpha-D-manno-heptose. Reaction R09772. No gene is listed for this step.

UDP-Xyl/L-Ara biosynthesis, UDP-Glc => UDP-Xyl => UDP-L-Ala (module M00997, partly present)
(1) UDP-glucose => UDP-glucuronate. UDP-glucose + H2O + 2 NAD+ <=> UDP-glucuronate + 2 NADH + 2 H+ (R00286, EC 1.1.1.22). Catalysed by UDPglucose 6-dehydrogenase: Pnuc_0503.
(2) UDP-glucuronate => UDP-D-xylose. UDP-glucuronate <=> UDP-D-xylose + CO2 (R01384, EC 4.1.1.35). Catalysed by UDP-glucuronate decarboxylase: Pnuc_0261.
(3) UDP-D-xylose <=> UDP-L-arabinose. Reaction R01473. No gene is listed for this step.

Further reactions
  CDP-4-dehydro-6-deoxy-D-glucose => CDP-4-dehydro-3,6-dideoxy-D-glucose. CDP-4-dehydro-3,6-dideoxy-D-glucose + NAD+ + H2O <=> CDP-4-dehydro-6-deoxy-D-glucose + NADH + H+ (R03391, EC 1.17.1.1). Catalysed by CDP-4-dehydro-6-deoxyglucose reductase, E3: Pnuc_1724.
  CDP-4-dehydro-6-deoxy-D-glucose => CDP-4-dehydro-3,6-dideoxy-D-glucose. CDP-4-dehydro-3,6-dideoxy-D-glucose + NADP+ + H2O <=> CDP-4-dehydro-6-deoxy-D-glucose + NADPH + H+ (R03392, EC 1.17.1.1). Catalysed by CDP-4-dehydro-6-deoxyglucose reductase, E3: Pnuc_1724.
  GDP-4-dehydro-6-deoxy-D-mannose => GDP-L-fucose. GDP-L-fucose + NADP+ <=> GDP-4-dehydro-6-deoxy-D-mannose + NADPH + H+ (R05692, EC 1.1.1.271). Catalysed by GDP-L-fucose synthase: Pnuc_0303.
  alpha-D-Glucose 6-phosphate <=> D-Fructose 6-phosphate (R13199, EC 5.3.1.9). Catalysed by glucose-6-phosphate isomerase: Pnuc_1091.
  N-Acetyl-D-glucosamine => N-Acetyl-alpha-D-glucosamine 1-phosphate. N-Acetyl-D-glucosamine + ATP <=> N-Acetyl-alpha-D-glucosamine 1-phosphate + ADP (R08968, EC 2.7.1.162, 2.7.1.-). Catalysed by N-acetylmuramate 1-kinase: Pnuc_1871.

Modules complete in this genome
  CMP-KDO biosynthesis, ribulose-5P => CMP-KDO (M00063)
  ADP-LDmanHep biosynthesis, sedoheptulose-7P => ADP-LDmanHep (M00064)
  dTDP-L-Rha biosynthesis, Glc-1P => dTDP-L-Rha (M00793)
  UDP-GlcNAc biosynthesis, prokaryotes, Fru-6P => UDP-GlcNAc (M00909)
  UDP-MurNAc biosynthesis, Fru-6P => UDP-MurNAc (M00995)
  GDP-L-Fuc biosynthesis, GDP-Man => GDP-L-Fuc (M01016)
  GDP-D-Rha4N biosynthesis, Fru-6P => GDP-D-Rha4N (M01006)
  UDP-MurNAc biosynthesis, anhMurNAc => UDP-MurNAc (M00996)
  GDP-Man biosynthesis, Fru-6P => GDP-Man (M01000)
